A KEGG organism pathway
Organism: Bacillus sp. PM8313 (Prokaryotes > Bacteria > Bacilli > Caryophanales)
Derived from the reference map by orthology, which does not show that the pathway is active here.
Only part of this genome's gene assignments is listed here.

Reaction sequence 1 (genes listed for only part of it):
1) D-Ribulose 5-phosphate + Formaldehyde <=> D-arabino-Hex-3-ulose 6-phosphate (R05338, EC 4.1.2.43). Catalysed by 3-hexulose-6-phosphate synthase: hxlA (K9N56_15795).
2) D-arabino-Hex-3-ulose 6-phosphate <=> D-Fructose 6-phosphate. Reaction R05339.
3) D-Fructose 6-phosphate <=> D-Fructose 1,6-bisphosphate. ATP + D-Fructose 6-phosphate <=> ADP + D-Fructose 1,6-bisphosphate (R00756, EC 2.7.1.11). Catalysed by 6-phosphofructokinase 1: pfkA (K9N56_17280).
4) D-Fructose 1,6-bisphosphate <=> D-Glyceraldehyde 3-phosphate. Reaction R01068.

Reaction sequence 2 (genes listed for only part of it):
1) Nitrate <=> Nitrite. Reaction R00791 or R00794 or R00796 or R00798.
2) Nitrite <=> Ammonia. Ammonia + 3 NAD+ + 2 H2O <=> Nitrite + 3 NADH + 3 H+ (R00787, EC 1.7.1.4). Catalysed by nitrite reductase [NAD(P)H] large subunit: nirB (K9N56_02740). Alternatively: Ammonia + 3 NADP+ + 2 H2O <=> Nitrite + 3 NADPH + 3 H+ (R00789, EC 1.7.1.4). Catalysed by nitrite reductase [NAD(P)H] large subunit: nirB.

Reaction sequence 3:
1) Acetyl-CoA <=> Acetyl phosphate. Acetyl-CoA + Orthophosphate <=> CoA + Acetyl phosphate (R00230, EC 2.3.1.8). Catalysed by phosphate acetyltransferase: pta (K9N56_21650).
2) Acetyl phosphate <=> Acetate. ATP + Acetate <=> ADP + Acetyl phosphate (R00315, EC 2.7.2.1). Catalysed by acetate kinase: K9N56_17370.

Reaction sequence 4 (genes listed for only part of it):
1) beta-D-Glucose 6-phosphate <=> D-Glucono-1,5-lactone 6-phosphate. Reaction R02736 or R10907.
2) D-Glucono-1,5-lactone 6-phosphate <=> 6-Phospho-D-gluconate. Reaction R02035.
3) 6-Phospho-D-gluconate <=> D-Ribulose 5-phosphate. 6-Phospho-D-gluconate + NADP+ <=> D-Ribulose 5-phosphate + CO2 + NADPH + H+ (R01528, EC 1.1.1.44). Catalysed by 6-phosphogluconate dehydrogenase: gndA (K9N56_14610), gnd (K9N56_23090). Alternatively: 6-Phospho-D-gluconate + NAD+ <=> D-Ribulose 5-phosphate + CO2 + NADH + H+ (R10221, EC 1.1.1.343). Catalysed by 6-phosphogluconate dehydrogenase: gndA, gnd.

Further reactions:
* Acetyl-CoA <=> Malonyl-CoA. ATP + Acetyl-CoA + HCO3- <=> ADP + Orthophosphate + Malonyl-CoA (R00742, EC 6.4.1.2). Catalysed by acetyl-CoA carboxylase, biotin carboxylase subunit: accC (K9N56_14825); acetyl-CoA carboxylase carboxyl transferase subunit beta: accD (K9N56_17290).
* Fumarate <=> (S)-Malate. (S)-Malate <=> Fumarate + H2O (R01082, EC 4.2.1.2). Catalysed by fumarate hydratase, class II: fumC (K9N56_19365).
* Pyruvate <=> Oxaloacetate. ATP + Pyruvate + HCO3- <=> ADP + Orthophosphate + Oxaloacetate (R00344, EC 6.4.1.1). Catalysed by pyruvate carboxylase: pyc (K9N56_08555).
* Succinate <=> Succinyl-CoA. ATP + Succinate + CoA <=> ADP + Orthophosphate + Succinyl-CoA (R00405, EC 6.2.1.5). Catalysed by succinyl-CoA synthetase alpha subunit: sucD (K9N56_09200); succinyl-CoA synthetase beta subunit: sucC (K9N56_09195).
* D-Glyceraldehyde 3-phosphate <=> Glycerone phosphate (R01015, EC 5.3.1.1). Catalysed by triosephosphate isomerase (TIM): tpiA (K9N56_19915).
* Adenylyl sulfate <=> 3'-Phosphoadenylyl sulfate. ATP + Adenylyl sulfate <=> ADP + 3'-Phosphoadenylyl sulfate (R00509, EC 2.7.1.25). Catalysed by adenylylsulfate kinase: cysC (K9N56_08955).
* Sulfite <=> Hydrogen sulfide. Hydrogen sulfide + 3 NADP+ + 3 H2O <=> Sulfite + 3 NADPH + 3 H+ (R00858, EC 1.8.1.2). Catalysed by sulfite reductase (NADPH) hemoprotein beta-component: cysI (K9N56_07180).
* Glycolate <=> Glyoxylate. Glycolate + Oxygen <=> Glyoxylate + Hydrogen peroxide (R00475, EC 1.1.3.15). Catalysed by glycolate dehydrogenase FAD-linked subunit: glcD (K9N56_01960).
* Glycolate <=> Glyoxylate. Glycolate + Acceptor <=> Glyoxylate + Reduced acceptor (R00476, EC 1.1.99.14). Catalysed by glycolate dehydrogenase FAD-linked subunit: glcD.
* Pyruvate <=> Phosphoenolpyruvate. ATP + Pyruvate <=> ADP + Phosphoenolpyruvate (R00200, EC 2.7.1.40). Catalysed by pyruvate kinase: pyk (K9N56_17275).
* Pyruvate <=> Acetyl-CoA. Pyruvate + CoA + NAD+ <=> Acetyl-CoA + CO2 + NADH + H+ (R00209, EC 1.2.1.104). Catalysed by pyruvate dehydrogenase E1 component subunit beta: pdhB (K9N56_08440); dihydrolipoyl dehydrogenase: lpdA (K9N56_08450), lpdA (K9N56_14695); pyruvate dehydrogenase E2 component (dihydrolipoyllysine-residue acetyltransferase): K9N56_08445.
* 2-Oxoglutarate <=> Succinyl-CoA. 2-Oxoglutarate + CoA + NAD+ <=> Succinyl-CoA + CO2 + NADH + H+ (R08549, EC 1.2.1.105). Catalysed by 2-oxoglutarate dehydrogenase E1 component: sucA (K9N56_13050); dihydrolipoyl dehydrogenase: lpdA.
* L-Glutamyl-tRNA(Glu) <=> (S)-4-Amino-5-oxopentanoate. L-Glutamyl-tRNA(Glu) + NADPH + H+ <=> (S)-4-Amino-5-oxopentanoate + tRNA(Glu) + NADP+ (R04109, EC 1.2.1.70). Catalysed by glutamyl-tRNA reductase: hemA (K9N56_16730).
* Isocitrate <=> Glyoxylate. Isocitrate <=> Succinate + Glyoxylate (R00479, EC 4.1.3.1). Catalysed by isocitrate/methylisocitrate lyase: aceA (K9N56_22660).
* L-Serine <=> O-Acetyl-L-serine. L-Serine + Acetyl-CoA <=> O-Acetyl-L-serine + CoA (R00586, EC 2.3.1.30). Catalysed by serine O-acetyltransferase: cysE (K9N56_00630).
* Urea <=> HCO3- + Ammonia. Urea + 2 H2O <=> HCO3- + 2 Ammonia (R13420, EC 3.5.1.5). Catalysed by urease subunit alpha: ureC (K9N56_20935).
* 2-Deoxy-5-keto-D-gluconic acid <=> 2-Deoxy-5-keto-D-gluconic acid 6-phosphate. 2-Deoxy-5-keto-D-gluconic acid + ATP <=> 2-Deoxy-5-keto-D-gluconic acid 6-phosphate + ADP (R05661, EC 2.7.1.92). Catalysed by 5-dehydro-2-deoxygluconokinase: iolC (K9N56_22875).
* LL-2,6-Diaminoheptanedioate <=> meso-2,6-Diaminoheptanedioate (R02735, EC 5.1.1.7). Catalysed by diaminopimelate epimerase: dapF (K9N56_18865).
* 2,3,4,5-Tetrahydrodipicolinate <=> (2S,4S)-4-Hydroxy-2,3,4,5-tetrahydrodipicolinate. 2,3,4,5-Tetrahydrodipicolinate + NAD+ + H2O <=> (2S,4S)-4-Hydroxy-2,3,4,5-tetrahydrodipicolinate + NADH + H+ (R04198, EC 1.17.1.8). Catalysed by 4-hydroxy-tetrahydrodipicolinate reductase: dapB (K9N56_13690).
* 2,3,4,5-Tetrahydrodipicolinate <=> (2S,4S)-4-Hydroxy-2,3,4,5-tetrahydrodipicolinate. 2,3,4,5-Tetrahydrodipicolinate + NADP+ + H2O <=> (2S,4S)-4-Hydroxy-2,3,4,5-tetrahydrodipicolinate + NADPH + H+ (R04199, EC 1.17.1.8). Catalysed by 4-hydroxy-tetrahydrodipicolinate reductase: dapB.

The pathway described above: Microbial metabolism in diverse environments - Bacillus sp. PM8313
KEGG pathway bapm01120
Class: Pathway map

Modules complete in this genome:
* Formaldehyde assimilation, ribulose monophosphate pathway (M00345)
* Assimilatory nitrate reduction, nitrate => ammonia (M00531)
* Phosphate acetyltransferase-acetate kinase pathway, acetyl-CoA => acetate (M00579)
